C5-Branched dibasic acid metabolism in an organism or community that the file does not name
Subsystem of Model Exported from COBRA Toolbox (emilpaulitz/PCM), a genome-scale metabolic model of an organism or community that the file does not name. It holds 9 reactions and 3 genes.

- NADH + 2 H+, proton + 2-Oxobutanoate + CO2, carbon dioxide + 1.34583 prot_Q9SA14 → D-erythro-3-Methylmalate + NAD+ in the chloroplast. (2R,3S)-3-methylmalate:NAD+ oxidoreductase (EC 1.1.1.85), encoded by At1g31180.
- D-erythro-3-Methylmalate + NAD+ + 1.34583 prot_Q9SA14 → NADH + 2 H+, proton + 2-Oxobutanoate + CO2, carbon dioxide in the chloroplast. (2R,3S)-3-methylmalate:NAD+ oxidoreductase (reversible) (EC 1.1.1.85), encoded by At1g31180.
- NADH + 2 H+, proton + 2-Oxobutanoate + CO2, carbon dioxide + 1.33122 prot_P93832 → D-erythro-3-Methylmalate + NAD+ in the chloroplast. (2R,3S)-3-methylmalate:NAD+ oxidoreductase (EC 1.1.1.85), encoded by At1g80560.
- D-erythro-3-Methylmalate + NAD+ + 1.33122 prot_P93832 → NADH + 2 H+, proton + 2-Oxobutanoate + CO2, carbon dioxide in the chloroplast. (2R,3S)-3-methylmalate:NAD+ oxidoreductase (reversible) (EC 1.1.1.85), encoded by At1g80560.
- NADH + 2 H+, proton + 2-Oxobutanoate + CO2, carbon dioxide + 1.35549 prot_Q9FMT1 → D-erythro-3-Methylmalate + NAD+ in the chloroplast. (2R,3S)-3-methylmalate:NAD+ oxidoreductase (EC 1.1.1.85), encoded by At5g14200.
- D-erythro-3-Methylmalate + NAD+ + 1.35549 prot_Q9FMT1 → NADH + 2 H+, proton + 2-Oxobutanoate + CO2, carbon dioxide in the chloroplast. (2R,3S)-3-methylmalate:NAD+ oxidoreductase (reversible) (EC 1.1.1.85), encoded by At5g14200.
- H2O, water + Pyruvate + [FA0705] CoA 2:0 [Acetyl coenzyme A] + H+, proton + 0.448082 prot_standard → (R)-2-Methylmalate + CoA in the chloroplast. rxn05109 (EC 2.3.3.21), no gene assigned. Evidence and GPR from Uniprot or BRENDA
- (R)-2-Methylmalate + 0.448082 prot_standard → H2O, water + 2-Methylmaleate in the chloroplast. (R)-2-methylmalate hydro-lyase (2-methylmaleate-forming) (EC 4.2.1.35), no gene assigned. Evidence and GPR from Uniprot or BRENDA
- H2O, water + 2-Methylmaleate + 0.448082 prot_standard → D-erythro-3-Methylmalate in the chloroplast. 2-methylmaleate hydratase; (EC 4.2.1.35), no gene assigned. Evidence and GPR from Uniprot or BRENDA